One subsystem of SRR9275346.asm1 (Gibbons-Lab/2021_microbiome_course_data), a genome-scale metabolic model of an organism or community that the file does not name: 152 reactions and 116 genes.
The model file names no subsystems; reactions are grouped by the subsystem or pathway that their identifiers have in BiGG, VMH, KEGG or MetaCyc, so a group may be only a fragment of its pathway.

- 2 Hydroxymethyl phenol [extracellular space] + H+ [extracellular space] ⇌ 2 Hydroxymethyl phenol [cytosol] + H+ [cytosol]. 2  hydroxymethyl phenol transport inout via proton symport, no gene assigned.
- 3 methylbutanoic acid [cytosol] + H+ [cytosol] ⇌ 3 methylbutanoic acid [extracellular space] + H+ [extracellular space]. 3 methylbutanoic acid transport H symport, no gene assigned.
- Trans 4 Hydroxy L proline [extracellular space] ⇌ Trans 4 Hydroxy L proline [cytosol]. Trans-4-Hydroxy-L-proline transport (transport mechanism unknown - evidence from biolog data), no gene assigned.
- 5-Methylthio-D-ribose [extracellular space] + H+ [extracellular space] → 5-Methylthio-D-ribose [cytosol] + H+ [cytosol]. 5 Methylthio D ribose transport inout via proton symport, no gene assigned.
- L Arabinitol [extracellular space] ⇌ L Arabinitol [cytosol]. L arabinitol transport via passive diffusion, no gene assigned.
- Acetoacetate [extracellular space] ⇌ Acetoacetate [cytosol]. Acetoacetate transport (transport mechanism unknown - evidence from biolog data), no gene assigned.
- N-Acetyl-D-glucosamine [extracellular space] + Phosphoenolpyruvate [cytosol] → N-Acetyl-D-glucosamine 6-phosphate [cytosol] + Pyruvate [cytosol]. N-Acetyl-D-glucosamine transport via PEP:Pyr PTS, encoded by k141_392_113 or k141_848_192 or (k141_129_1 and k141_848_192).
- D-Galactose [extracellular space] + Phosphoenolpyruvate [cytosol] ⇌ D-Galactose 6-phosphate [cytosol] + Pyruvate [cytosol]. Galactose transport via PTS, encoded by k141_848_192.
- L-Alanine [extracellular space] + ATP [cytosol] + H2O [cytosol] → ADP [cytosol] + L-Alanine [cytosol] + H+ [cytosol] + Phosphate [cytosol]. L-alanine transport via ABC system, encoded by k141_456_41 or k141_512_197 or k141_512_84 or k141_512_85 or (k141_512_225 and k141_512_226 and k141_512_227 and k141_512_228 and k141_512_229).
- Arbutin [extracellular space] + Phosphoenolpyruvate [cytosol] → Arbutin 6-phosphate [cytosol] + Pyruvate [cytosol]. Arbutin transport via PEPPyr PTS, encoded by k141_848_192 or (k141_129_1 and k141_848_192).
- L-Arabinose [extracellular space] + ATP [cytosol] + H2O [cytosol] → ADP [cytosol] + L-Arabinose [cytosol] + H+ [cytosol] + Phosphate [cytosol]. L-arabinose transport via ABC system (EC 3.6.3.17), encoded by k141_661_5 and k141_661_52.
- L-Arabinose [extracellular space] + H+ [extracellular space] → L-Arabinose [cytosol] + H+ [cytosol]. L-arabinose transport via proton symport, encoded by k141_218_43 or k141_340_11 or k141_661_53.
- L-Aspartate [extracellular space] + ATP [cytosol] + H2O [cytosol] → ADP [cytosol] + L-Aspartate [cytosol] + H+ [cytosol] + Phosphate [cytosol]. L-aspartate transport via ABC system (EC 3.6.3.21), encoded by k141_456_41 or k141_512_197 or k141_512_83 or k141_512_84 or k141_512_85 or (k141_512_84 and k141_512_85).
- Beta-Alanine [extracellular space] + H+ [extracellular space] → Beta-Alanine [cytosol] + H+ [cytosol]. Beta Alanine transport in via proton symport, encoded by k141_625_67.
- ATP [cytosol] + Biotin [extracellular space] + H2O [cytosol] → ADP [cytosol] + Biotin [cytosol] + H+ [cytosol] + Phosphate [cytosol]. Biotin ABC transporter, encoded by k141_466_2.
- ATP [cytosol] + Calcium [cytosol] + H2O [cytosol] → ADP [cytosol] + Calcium [extracellular space] + H+ [cytosol] + Phosphate [cytosol]. Calcium efflux  via ABC system (EC 3.6.3.8), encoded by k141_661_13.
- ATP [cytosol] + Cadmium [cytosol] + H2O [cytosol] → ADP [cytosol] + Cadmium [extracellular space] + H+ [cytosol] + Phosphate [cytosol]. Cadmium transport out via ABC system (EC 3.6.3.3, 3.6.3.46), encoded by k141_777_12 or k141_848_64.
- ATP [cytosol] + Cellobiose [extracellular space] + H2O [cytosol] → ADP [cytosol] + Cellobiose [cytosol] + H+ [cytosol] + Phosphate [cytosol]. Cellobiose transport via ATP transporter, encoded by k141_711_314.
- ATP [cytosol] + Choline [extracellular space] + H2O [cytosol] → ADP [cytosol] + Choline [cytosol] + H+ [cytosol] + Phosphate [cytosol]. Choline transport via ABC system, encoded by k141_711_188 or k141_711_294 or (k141_625_5 and k141_711_160).
- ATP [cytosol] + L-Cysteine [extracellular space] + H2O [cytosol] → ADP [cytosol] + L-Cysteine [cytosol] + H+ [cytosol] + Phosphate [cytosol]. L-cysteine transport via ABC system (EC 3.6.3.21), encoded by k141_456_41 or k141_512_197 or k141_512_84 or k141_512_85 or (k141_512_169 and k141_512_200 and k141_512_84).
- Chloride [extracellular space] ⇌ Chloride [cytosol]. Major Facilitator(MFS) TCDB:2.A.1.14.6, encoded by k141_848_86.
- D-Alanine [extracellular space] + H+ [extracellular space] → D-Alanine [cytosol] + H+ [cytosol]. D-alanine transport via proton symport, encoded by k141_848_107 or k141_848_114.
- Dextrin [extracellular space] + H+ [extracellular space] → Dextrin [cytosol] + H+ [cytosol]. Dextrin transport in via proton symport, no gene assigned.
- Ala L asp L [extracellular space] + ATP [cytosol] + H2O [cytosol] → ADP [cytosol] + Ala L asp L [cytosol] + H+ [cytosol] + Phosphate [cytosol]. Dipeptide transport via ABC system  ala asp, encoded by k141_711_313 and k141_711_314 and k141_711_347.
- ATP [cytosol] + Gly glu L [extracellular space] + H2O [cytosol] → ADP [cytosol] + Gly glu L [cytosol] + H+ [cytosol] + Phosphate [cytosol]. Dipeptide transport via ABC system  gly glu, encoded by k141_711_313 and k141_711_314 and k141_711_347.
- ATP [cytosol] + H2O [cytosol] + Met L ala L C8H16N2O3S [extracellular space] → ADP [cytosol] + H+ [cytosol] + Met L ala L C8H16N2O3S [cytosol] + Phosphate [cytosol]. Dipeptide transport via ABC system  met ala, encoded by k141_711_313 and k141_711_314 and k141_711_347.
- ATP [cytosol] + Gly asp L [extracellular space] + H2O [cytosol] → ADP [cytosol] + Gly asp L [cytosol] + H+ [cytosol] + Phosphate [cytosol]. Dipeptide transport via ABC system  gly asp, encoded by k141_711_313 and k141_711_314 and k141_711_347.
- ATP [cytosol] + Gly pro L C7H12N2O3 [extracellular space] + H2O [cytosol] → ADP [cytosol] + Gly pro L C7H12N2O3 [cytosol] + H+ [cytosol] + Phosphate [cytosol]. Dipeptide transport via ABC system  gly pro L, encoded by k141_711_313 and k141_711_314 and k141_711_347.
- ATP [cytosol] + Cys Gly [extracellular space] + H2O [cytosol] → ADP [cytosol] + Cys Gly [cytosol] + H+ [cytosol] + Phosphate [cytosol]. Dipeptide transport via ABC system  cgly, encoded by k141_711_313 and k141_711_314 and k141_711_347.
- Ala L glu L [extracellular space] + ATP [cytosol] + H2O [cytosol] → ADP [cytosol] + Ala L glu L [cytosol] + H+ [cytosol] + Phosphate [cytosol]. Dipeptide transport via ABC system  ala glu, encoded by k141_711_313 and k141_711_314 and k141_711_347.
- ATP [cytosol] + Gly asn L [extracellular space] + H2O [cytosol] → ADP [cytosol] + Gly asn L [cytosol] + H+ [cytosol] + Phosphate [cytosol]. Dipeptide transport via ABC system  gly asn, encoded by k141_711_313 and k141_711_314 and k141_711_347.
- H+ [extracellular space] + D-Serine [extracellular space] → H+ [cytosol] + D-Serine [cytosol]. D-serine transport via proton symport, encoded by k141_848_107 or k141_848_114.
- ATP [cytosol] + Fe2+ [extracellular space] + H2O [cytosol] → ADP [cytosol] + Fe2+ [cytosol] + H+ [cytosol] + Phosphate [cytosol]. Iron (II) transport via ABC system, encoded by k141_512_45 or k141_711_160 or k141_711_294.
- ATP [cytosol] + Iron (Fe3+) [extracellular space] + H2O [cytosol] → ADP [cytosol] + Iron (Fe3+) [cytosol] + H+ [cytosol] + Phosphate [cytosol]. Iron (III) transport via ABC system (EC 3.6.3.30), encoded by k141_290_17 or k141_456_59 or k141_512_205 or k141_625_5 or k141_711_160.
- Iron (Fe3+) [extracellular space] ⇌ Iron (Fe3+) [cytosol]. Ferric iron uptake, plasma membrane, encoded by k141_848_124.
- ATP [cytosol] + 2 Citrate [extracellular space] + Iron (Fe3+) [extracellular space] + H2O [cytosol] → ADP [cytosol] + 2 Citrate [cytosol] + Iron (Fe3+) [cytosol] + H+ [cytosol] + Phosphate [cytosol]. Iron  III  dicitrate transport via ABC system, encoded by k141_290_17 or k141_456_59.
- D-Fructose [extracellular space] + Phosphoenolpyruvate [cytosol] → D-Fructose 1-phosphate [cytosol] + Pyruvate [cytosol]. D-fructose transport via PEP:Pyr PTS, encoded by k141_318_1 or k141_848_192 or (k141_318_1 and k141_848_192).
- D-Fructose [periplasm] + H+ [periplasm] → D-Fructose [cytosol] + H+ [cytosol]. D-fructose transport in via proton symport (periplasm), encoded by k141_711_498.
- ATP [cytosol] + Galactomannan(n=4 repeat units mannose, alpha-1,4 man) [extracellular space] + H2O [cytosol] → ADP [cytosol] + Galactomannan(n=4 repeat units mannose, alpha-1,4 man) [cytosol] + H+ [cytosol] + Phosphate [cytosol]. Galactomannan transport via ABC system, encoded by k141_512_187 and k141_711_311 and k141_711_312.
- ATP [cytosol] + Galactomannan(n=6 repeat units mannose, alpha-1,4 man) [extracellular space] + H2O [cytosol] → ADP [cytosol] + Galactomannan(n=6 repeat units mannose, alpha-1,4 man) [cytosol] + H+ [cytosol] + Phosphate [cytosol]. Galactomannan transport via ABC system, encoded by k141_512_187 and k141_711_311 and k141_711_312.
- Galactitol [extracellular space] + Phosphoenolpyruvate [cytosol] → Galactitol 1-phosphate [cytosol] + Pyruvate [cytosol]. Galactitol transport via PEP:Pyr PTS, encoded by k141_848_192.
- ATP [cytosol] + D-Galactose [extracellular space] + H2O [cytosol] → ADP [cytosol] + D-Galactose [cytosol] + H+ [cytosol] + Phosphate [cytosol]. D-galactose transport via ABC system (EC 3.6.3.17), encoded by k141_340_52 and k141_340_53.
- D-Galactose [extracellular space] + H+ [extracellular space] → D-Galactose [cytosol] + H+ [cytosol]. D galactose transport in via proton symport, encoded by k141_340_11 or k141_656_3.
- D-Glucosamine [extracellular space] + Phosphoenolpyruvate [cytosol] → D-Glucosamine 6-phosphate [cytosol] + Pyruvate [cytosol]. D-glucosamine transport via PEP:Pyr PTS, encoded by k141_129_1 or k141_392_113 or k141_848_192 or (k141_129_1 and k141_848_192).
- D Gluconate [extracellular space] + H+ [extracellular space] → D Gluconate [cytosol] + H+ [cytosol]. D gluconate transport via proton symport, encoded by k141_848_220.
- D-Gluconate [extracellular space] + H+ [extracellular space] → D-Gluconate [cytosol] + H+ [cytosol]. D-gluconate transport via proton symport, reversible, encoded by k141_848_220.
- ATP [cytosol] + D-Glucose [extracellular space] + H2O [cytosol] → ADP [cytosol] + D-Glucose [cytosol] + H+ [cytosol] + Phosphate [cytosol]. D-glucose transport via ABC system (EC 3.6.3.17), encoded by k141_661_52 or (k141_340_52 and k141_340_53) or (k141_661_22 and k141_661_5) or (k141_512_250 and k141_661_22 and k141_848_180).
- D-Glucose [extracellular space] + Phosphoenolpyruvate [cytosol] → D-Glucose 6-phosphate [cytosol] + Pyruvate [cytosol]. D-glucose transport via PEP:Pyr PTS, encoded by k141_129_1 or k141_392_113 or k141_848_192 or (k141_129_1 and k141_848_192) or (k141_318_1 and k141_848_192).
- ATP [cytosol] + L-Glutamine [extracellular space] + H2O [cytosol] → ADP [cytosol] + L-Glutamine [cytosol] + H+ [cytosol] + Phosphate [cytosol]. L-glutamine transport via ABC system (EC 3.6.3.21), encoded by k141_456_41 or k141_512_160 or k141_512_197 or k141_512_84 or k141_512_85 or (k141_512_160 and k141_512_166) or (k141_512_168 and k141_512_197) or (k141_512_84 and k141_512_85) or (k141_512_166 and k141_512_168 and k141_512_169 and k141_512_84) or (k141_512_168 and k141_512_81 and k141_512_82 and k141_512_83).
- ATP [cytosol] + Beta-1,3/1,4-glucan (Barley, n=6, Glc beta1->3,4 Glc) [extracellular space] + H2O [cytosol] → ADP [cytosol] + Beta-1,3/1,4-glucan (Barley, n=6, Glc beta1->3,4 Glc) [cytosol] + H+ [cytosol] + Phosphate [cytosol]. Glucan transport via ATP transporter, no gene assigned.
- ATP [cytosol] + Beta-1,3/1,4-glucan (Barley, n=4, Glc beta1->3,4 Glc) [extracellular space] + H2O [cytosol] → ADP [cytosol] + Beta-1,3/1,4-glucan (Barley, n=4, Glc beta1->3,4 Glc) [cytosol] + H+ [cytosol] + Phosphate [cytosol]. Glucan transport via ATP transporter, no gene assigned.
- ATP [cytosol] + L-Glutamate [extracellular space] + H2O [cytosol] → ADP [cytosol] + L-Glutamate [cytosol] + H+ [cytosol] + Phosphate [cytosol]. L-glutamate transport via ABC system (EC 3.6.3.21), encoded by k141_456_41 or k141_512_197 or k141_512_83 or k141_512_84 or k141_512_85 or (k141_512_83 and k141_512_85) or (k141_512_84 and k141_512_85).
- ATP [cytosol] + Glycine betaine [extracellular space] + H2O [cytosol] → ADP [cytosol] + Glycine betaine [cytosol] + H+ [cytosol] + Phosphate [cytosol]. Glycine betaine transport via ABC system, encoded by k141_711_188 or k141_711_254 or k141_711_294 or (k141_625_5 and k141_711_160) or (k141_711_253 and k141_711_254).
- ATP [cytosol] + Glycerol 3-phosphate [extracellular space] + H2O [cytosol] → ADP [cytosol] + Glycerol 3-phosphate [cytosol] + H+ [cytosol] + Phosphate [cytosol]. Sn-Glycerol 3-phosphate transport via ABC system (EC 3.6.3.20), encoded by (k141_340_60 and k141_848_180) or (k141_512_250 and k141_661_22 and k141_848_180).
- ATP [cytosol] + Glycine [periplasm] + H2O [cytosol] → ADP [cytosol] + Glycine [cytosol] + H+ [cytosol] + Phosphate [cytosol]. Glycine transport via ABC system, encoded by (k141_512_168 and k141_512_81 and k141_512_83) or (k141_512_229 and k141_848_89 and k141_848_90 and k141_848_91 and k141_848_92).
- ATP [cytosol] + Reduced glutathione [extracellular space] + H2O [cytosol] → ADP [cytosol] + Reduced glutathione [cytosol] + H+ [cytosol] + Phosphate [cytosol]. Glutathione transport, encoded by k141_711_347 or (k141_512_169 and k141_512_84) or (k141_711_312 and k141_711_347) or (k141_711_313 and k141_711_347) or (k141_711_312 and k141_711_313 and k141_711_347).
- Hydrogen sulfide [cytosol] ⇌ Hydrogen sulfide [extracellular space]. H2s transport (diffusion), spontaneous (no gene).
- ATP [cytosol] + H2O [cytosol] + L-Histidine [extracellular space] → ADP [cytosol] + H+ [cytosol] + L-Histidine [cytosol] + Phosphate [cytosol]. L-histidine transport via ABC system (EC 3.6.3.21), encoded by k141_456_41 or k141_512_197 or k141_512_80 or k141_512_84 or k141_512_85.
- H+ [extracellular space] + L-Histidine [extracellular space] → H+ [cytosol] + L-Histidine [cytosol]. L histidine reversible transport via proton symport, encoded by k141_625_67.
- 4-Amino-5-hydroxymethyl-2-methylpyrimidine [extracellular space] + ATP [cytosol] + H2O [cytosol] → 4-Amino-5-hydroxymethyl-2-methylpyrimidine [cytosol] + ADP [cytosol] + H+ [cytosol] + Phosphate [cytosol]. Hydroxymethl pyrimidine phosphate ABC transport, encoded by k141_711_197 and k141_711_235.
- H+ [extracellular space] + Hydroquinone [extracellular space] ⇌ H+ [cytosol] + Hydroquinone [cytosol]. Hydroquinone transport inout via proton symport, no gene assigned.
- ATP [cytosol] + H2O [cytosol] + L-Isoleucine [extracellular space] → ADP [cytosol] + H+ [cytosol] + L-Isoleucine [cytosol] + Phosphate [cytosol]. L-isoleucine transport via ABC system, encoded by k141_456_41 or k141_512_197 or k141_512_84 or k141_512_85 or (k141_512_225 and k141_512_226 and k141_512_227 and k141_512_228 and k141_512_229).
- H+ [extracellular space] + L-Isoleucine [extracellular space] → H+ [cytosol] + L-Isoleucine [cytosol]. L isoleucine reversible transport via proton symport, encoded by k141_648_1 or (k141_512_16 and k141_512_17).
- Myo-Inositol [extracellular space] ⇌ Myo-Inositol [cytosol]. Myo-Inositol transport (transport mechanism unknown - evidence from biolog data), no gene assigned.
- ATP [cytosol] + H2O [cytosol] + Myo-Inositol [extracellular space] → ADP [cytosol] + H+ [cytosol] + Myo-Inositol [cytosol] + Phosphate [cytosol]. Inositol transport in via ABC transport, encoded by k141_340_53 and k141_661_22.
- H+ [extracellular space] + Myo-Inositol [extracellular space] → H+ [cytosol] + Myo-Inositol [cytosol]. Inositol transport in via proton symport, encoded by k141_340_11 or k141_711_323 or k141_711_498.
- ATP [cytosol] + H2O [cytosol] + Lactose [extracellular space] → ADP [cytosol] + H+ [cytosol] + Lactose [cytosol] + Phosphate [cytosol]. Lactose transport via ABC system (import), encoded by k141_661_52 or (k141_340_60 and k141_848_180).
- ATP [cytosol] + H2O [cytosol] + L-Leucine [extracellular space] → ADP [cytosol] + H+ [cytosol] + L-Leucine [cytosol] + Phosphate [cytosol]. L-leucine transport via ABC system, encoded by k141_456_41 or k141_512_197 or k141_512_84 or k141_512_85 or (k141_512_225 and k141_512_226 and k141_512_227 and k141_512_228 and k141_512_229).
- L-Leucine [periplasm] + Sodium [periplasm] ⇌ L-Leucine [cytosol] + Sodium [cytosol]. L-leucine transport in via sodium symport, encoded by k141_648_1.
- H+ [extracellular space] + L-Leucine [extracellular space] → H+ [cytosol] + L-Leucine [cytosol]. L leucine reversible transport via proton symport, encoded by k141_512_179 or k141_648_1 or (k141_512_16 and k141_512_17).
- H+ [extracellular space] + Lipoate [extracellular space] → H+ [cytosol] + Lipoate [cytosol]. Lipoate transport via proton symport, encoded by k141_246_37.
- ATP [cytosol] + H2O [cytosol] + Laminaribiose [extracellular space] → ADP [cytosol] + H+ [cytosol] + Laminaribiose [cytosol] + Phosphate [cytosol]. Laminoribiose transport via ABC-transporter, encoded by k141_340_52 and k141_340_53.
- ATP [cytosol] + H2O [cytosol] + Maltoheptaose [extracellular space] → ADP [cytosol] + H+ [cytosol] + Maltoheptaose [cytosol] + Phosphate [cytosol]. MALTHPabc, encoded by k141_661_22 and k141_661_5.
- ATP [cytosol] + H2O [cytosol] + Maltohexaose [extracellular space] → ADP [cytosol] + H+ [cytosol] + Maltohexaose [cytosol] + Phosphate [cytosol]. Maltohexaose transport via ABC system, encoded by k141_340_52 and k141_340_53 and k141_661_22.
- ATP [cytosol] + H2O [cytosol] + Maltotriose [extracellular space] → ADP [cytosol] + H+ [cytosol] + Maltotriose [cytosol] + Phosphate [cytosol]. Maltotriose transport via ABC system (EC 3.6.3), encoded by k141_340_52 or (k141_340_52 and k141_340_53) or (k141_340_52 and k141_340_53 and k141_661_22).
- ATP [cytosol] + H2O [cytosol] + Maltose [extracellular space] → ADP [cytosol] + H+ [cytosol] + Maltose [cytosol] + Phosphate [cytosol]. Maltose transport via ABC system (EC 3.6.3.19), encoded by k141_340_52 or k141_661_22 or k141_661_52 or (k141_340_52 and k141_340_53) or (k141_661_22 and k141_661_5) or (k141_661_4 and k141_661_5) or (k141_340_52 and k141_340_53 and k141_340_54) or (k141_512_250 and k141_661_22 and k141_848_180).
- Maltose [extracellular space] + Phosphoenolpyruvate [cytosol] → Maltose 6'-phosphate [cytosol] + Pyruvate [cytosol]. Maltose transport via PEP:Pyr PTS, encoded by k141_129_1 or k141_848_192 or (k141_129_1 and k141_848_192).
- D-Malate [extracellular space] ⇌ D-Malate [cytosol]. D-Malate transport (transport mechanism unknown - evidence from biolog data), no gene assigned.
- D-Mannose [extracellular space] + Phosphoenolpyruvate [cytosol] → D-Mannose 6-phosphate [cytosol] + Pyruvate [cytosol]. D-mannose transport via PEP:Pyr PTS, encoded by k141_318_1 or k141_848_192 or (k141_129_1 and k141_848_192) or (k141_318_1 and k141_848_192).
- ATP [cytosol] + H2O [cytosol] + Melibiose [extracellular space] → ADP [cytosol] + H+ [cytosol] + Melibiose [cytosol] + Phosphate [cytosol]. Melibiose transport via ABC system (import), encoded by k141_340_52 and k141_340_53.
- ATP [cytosol] + H2O [cytosol] + D-Methionine [extracellular space] → ADP [cytosol] + H+ [cytosol] + D-Methionine [cytosol] + Phosphate [cytosol]. D-methionine transport via ABC system, encoded by (k141_512_169 and k141_512_197 and k141_512_198) or (k141_711_252 and k141_711_253 and k141_711_254).
- ATP [cytosol] + H2O [cytosol] + L methionine R oxide [extracellular space] → ADP [cytosol] + H+ [cytosol] + L methionine R oxide [cytosol] + Phosphate [cytosol]. L methionine R oxide transport via ABC system, encoded by (k141_512_169 and k141_512_197 and k141_512_198) or (k141_711_252 and k141_711_253 and k141_711_254).
- ATP [cytosol] + H2O [cytosol] + L Methionine S oxide [extracellular space] → ADP [cytosol] + H+ [cytosol] + L Methionine S oxide [cytosol] + Phosphate [cytosol]. L methionine S oxide transport via ABC system, encoded by (k141_512_169 and k141_512_197 and k141_512_198) or (k141_711_252 and k141_711_253 and k141_711_254).
- ATP [cytosol] + H2O [cytosol] + L-Methionine [extracellular space] → ADP [cytosol] + H+ [cytosol] + L-Methionine [cytosol] + Phosphate [cytosol]. L-methionine transport via ABC system, encoded by k141_456_41 or k141_512_197 or k141_512_84 or k141_512_85 or k141_711_254 or (k141_711_252 and k141_711_254) or (k141_512_169 and k141_512_197 and k141_512_198) or (k141_711_252 and k141_711_253 and k141_711_254).
- D-Mannitol 1-phosphate [extracellular space] ⇌ D-Mannitol 1-phosphate [cytosol]. D-Mannitol 1-phosphate transport (transport mechanism unknown - evidence from biolog data), no gene assigned.
- D-Mannitol [extracellular space] + Phosphoenolpyruvate [cytosol] → D-Mannitol 1-phosphate [cytosol] + Pyruvate [cytosol]. Mannitol transport via PEP:Pyr PTS, encoded by k141_848_192.
- ATP [cytosol] + H2O [cytosol] + Methanesulfonate [extracellular space] → ADP [cytosol] + H+ [cytosol] + Methanesulfonate [cytosol] + Phosphate [cytosol]. Methanesulfonate transport via ABC system, encoded by k141_459_7.
- 2 H+ [extracellular space] + Sodium [cytosol] → 2 H+ [cytosol] + Sodium [extracellular space]. Sodium proton antiporter (H:NA is 2), encoded by k141_848_140.
- ATP [cytosol] + H2O [cytosol] + Nickel [extracellular space] → ADP [cytosol] + H+ [cytosol] + Nickel [cytosol] + Phosphate [cytosol]. Nickel transport via ABC system (EC 3.6.3.24), encoded by k141_711_253 or k141_711_349 or (k141_466_1 and k141_711_312 and k141_711_349) or (k141_512_187 and k141_512_189 and k141_512_190).
- H+ [extracellular space] + L-Phenylalanine [extracellular space] → H+ [cytosol] + L-Phenylalanine [cytosol]. L phenylalanine reversible transport via proton symport, encoded by k141_848_114 or (k141_392_45 and k141_848_107).
- ATP [cytosol] + H2O [cytosol] + Phosphate [extracellular space] → ADP [cytosol] + H+ [cytosol] + 2 Phosphate [cytosol]. Phosphate transport via ABC system (EC 3.6.3.27), encoded by k141_392_27 or k141_392_28 or k141_392_29 or (k141_392_27 and k141_392_29) or (k141_392_28 and k141_392_29) or (k141_392_26 and k141_392_28 and k141_392_29) or (k141_392_27 and k141_392_28 and k141_392_29) or (k141_392_26 and k141_392_27 and k141_392_28 and k141_392_29).
- Propanoyl phosphate [extracellular space] ⇌ Propanoyl phosphate [cytosol]. Propanoyl phosphate transport (transport mechanism unknown - evidence from biolog data), no gene assigned.
- ATP [cytosol] + H2O [cytosol] + Diphosphate [extracellular space] → ADP [cytosol] + H+ [cytosol] + Phosphate [cytosol] + Diphosphate [cytosol]. Diphosphate transport in via ABC system, encoded by k141_392_29.
- ATP [cytosol] + H2O [cytosol] + Proline-histidine-glutamine tripeptide [extracellular space] → ADP [cytosol] + H+ [cytosol] + Phosphate [cytosol] + Proline-histidine-glutamine tripeptide [cytosol]. Tripeptide Opp3 transport, encoded by k141_512_187 and k141_711_311 and k141_711_313.
- ATP [cytosol] + H2O [cytosol] + L-Proline [extracellular space] → ADP [cytosol] + H+ [cytosol] + Phosphate [cytosol] + L-Proline [cytosol]. L-proline transport via ABC system, encoded by k141_456_41 or k141_512_197 or k141_512_84 or k141_512_85 or k141_711_254 or (k141_711_253 and k141_711_254).
- ATP [cytosol] + H2O [cytosol] + Putrescine [extracellular space] → ADP [cytosol] + H+ [cytosol] + Phosphate [cytosol] + Putrescine [cytosol]. Putrescine transport via ABC system (EC 3.6.3.31), encoded by k141_512_205 or k141_512_31 or k141_661_44 or (k141_661_44 and k141_661_46) or (k141_661_44 and k141_661_46 and k141_661_47).
- Agmatine [periplasm] + Putrescine [cytosol] ⇌ Agmatine [cytosol] + Putrescine [periplasm]. Agmatine/putrescine antiporter (periplasm), encoded by k141_848_107.
- H+ [extracellular space] + Riboflavin C17H20N4O6 [extracellular space] → H+ [cytosol] + Riboflavin C17H20N4O6 [cytosol]. Riboflavin transport in via proton symport, encoded by k141_466_2.
- ATP [cytosol] + H2O [cytosol] + L-Rhamnose [extracellular space] → ADP [cytosol] + H+ [cytosol] + Phosphate [cytosol] + L-Rhamnose [cytosol]. L-rhamnose transport (ATP-dependent), encoded by k141_711_311 and k141_711_312 and k141_711_347 and k141_711_350.
- Phosphoenolpyruvate [cytosol] + Salicin [extracellular space] → Pyruvate [cytosol] + Salicin 6-phosphate [cytosol]. Salicin transport via PEP:Pyr PTS, encoded by k141_848_192 or (k141_129_1 and k141_848_192).
- ATP [cytosol] + H2O [cytosol] + Serine-glutamine-glycine tripeptide [extracellular space] → ADP [cytosol] + H+ [cytosol] + Phosphate [cytosol] + Serine-glutamine-glycine tripeptide [cytosol]. Tripeptide transport, encoded by k141_512_187 and k141_711_311 and k141_711_313.
- ATP [cytosol] + H2O [cytosol] + L-Serine [periplasm] → ADP [cytosol] + H+ [cytosol] + Phosphate [cytosol] + L-Serine [cytosol]. L-serine transport via ABC system (periplasm), encoded by k141_512_229 and k141_848_89 and k141_848_90 and k141_848_91 and k141_848_92.
- H+ [extracellular space] + L-Serine [extracellular space] → H+ [cytosol] + L-Serine [cytosol]. L serine reversible transport via proton symport, encoded by k141_848_107 or k141_848_114.
- H+ [extracellular space] + Shikimate [extracellular space] → H+ [cytosol] + Shikimate [cytosol]. SKMt2, encoded by k141_848_103.
- ATP [cytosol] + H2O [cytosol] + Iron bound extracellular staphyloferrin A [extracellular space] → ADP [cytosol] + Fe2+ [cytosol] + H+ [cytosol] + Phosphate [cytosol] + Staphyloferrin A [cytosol]. Siderophore Mediated Iron Acquisition: Staphyloferrin B transport via ABC, encoded by k141_711_294.
- ATP [cytosol] + H2O [cytosol] + Staphyloferrin A [cytosol] → ADP [cytosol] + H+ [cytosol] + Phosphate [cytosol] + Staphyloferrin A [extracellular space]. Siderophore Mediated Iron Acquisition: Staphyloferrin A export, encoded by k141_711_294.
- ATP [cytosol] + H2O [cytosol] + Spermidine [extracellular space] → ADP [cytosol] + H+ [cytosol] + Phosphate [cytosol] + Spermidine [cytosol]. Spermidine transport via ABC system (EC 3.6.3.31), encoded by k141_661_44 or (k141_661_44 and k141_661_46) or (k141_661_44 and k141_661_46 and k141_661_47).
- ATP [cytosol] + H2O [cytosol] + Sucrose [periplasm] → ADP [cytosol] + H+ [cytosol] + Phosphate [cytosol] + Sucrose [cytosol]. Sucrose ABC transporter (periplasm), encoded by k141_340_37 and k141_661_22 and k141_848_180.
- Phosphoenolpyruvate [cytosol] + Sucrose [extracellular space] → Pyruvate [cytosol] + Sucrose 6-phosphate [cytosol]. Sucrose transport via PEP:Pyr PTS, encoded by k141_392_113 or k141_848_192 or (k141_392_113 and k141_848_192).
- ATP [cytosol] + H2O [cytosol] + Sulfate [extracellular space] → ADP [cytosol] + H+ [cytosol] + Phosphate [cytosol] + Sulfate [cytosol]. Sulfate transport via ABC system (EC 3.6.3.25), encoded by k141_711_197 or k141_711_316 or k141_711_442.
- Sulfur [extracellular space] ⇌ Sulfur [cytosol]. Sulfur diffusion, spontaneous (no gene).
- Succinate [cytosol] + L-tartrate [extracellular space] ⇌ Succinate [extracellular space] + L-tartrate [cytosol]. Tartrate/succinate antiporter, no gene assigned.
- ATP [cytosol] + H2O [cytosol] + Thiamin [extracellular space] → ADP [cytosol] + H+ [cytosol] + Phosphate [cytosol] + Thiamin [cytosol]. Thiamine transport via ABC system, encoded by k141_711_197 and k141_711_235.
- H+ [extracellular space] + L-Threonine [extracellular space] → H+ [cytosol] + L-Threonine [cytosol]. L threonine reversible transport via proton symport, encoded by k141_848_114.
- ATP [cytosol] + H2O [cytosol] + Trehalose [extracellular space] → ADP [cytosol] + H+ [cytosol] + Phosphate [cytosol] + Trehalose [cytosol]. Trehalose  transport via ABC system, encoded by k141_340_52 or (k141_661_22 and k141_661_5).
- Phosphoenolpyruvate [cytosol] + Trehalose [extracellular space] → Pyruvate [cytosol] + Alpha,alpha'-Trehalose 6-phosphate [cytosol]. Trehalose transport via PEP:Pyr PTS (EC 2.7.1.69), encoded by k141_848_192.
- H+ [extracellular space] + L-Tryptophan [extracellular space] → H+ [cytosol] + L-Tryptophan [cytosol]. L tryptophan reversible transport via proton symport, encoded by k141_848_107 or k141_848_114.
- ATP [cytosol] + H2O [cytosol] + Thiosulfate [extracellular space] → ADP [cytosol] + H+ [cytosol] + Phosphate [cytosol] + Thiosulfate [cytosol]. Thiosulfate transport via ABC system (EC 3.6.3.25), encoded by k141_711_316.
- H+ [extracellular space] + L-Tyrosine [extracellular space] → H+ [cytosol] + L-Tyrosine [cytosol]. L tyrosine reversible transport via proton symport, encoded by k141_848_107 or k141_848_114.
- H+ [extracellular space] + Urate [extracellular space] → H+ [cytosol] + Urate [cytosol]. Urate permease, encoded by k141_456_124.
- H+ [extracellular space] + Uracil [extracellular space] → H+ [cytosol] + Uracil [cytosol]. Uracil transport in via proton symport, encoded by k141_512_35.
- ATP [cytosol] + H2O [cytosol] + L-Valine [extracellular space] → ADP [cytosol] + H+ [cytosol] + Phosphate [cytosol] + L-Valine [cytosol]. L-valine transport via ABC system, encoded by k141_456_41 or k141_512_197 or k141_512_84 or k141_512_85 or (k141_512_225 and k141_512_226 and k141_512_227 and k141_512_228 and k141_512_229).
- H+ [extracellular space] + L-Valine [extracellular space] → H+ [cytosol] + L-Valine [cytosol]. L valine reversible transport via proton symport, encoded by k141_512_179 or k141_648_1 or (k141_512_16 and k141_512_17).
- H+ [extracellular space] + Xanthine [extracellular space] → H+ [cytosol] + Xanthine [cytosol]. Xanthine transport in via proton symport, encoded by k141_456_124.
- ATP [cytosol] + H2O [cytosol] + Xylotriose [extracellular space] → ADP [cytosol] + H+ [cytosol] + Phosphate [cytosol] + Xylotriose [cytosol]. Xylotriose ABC transport, encoded by k141_456_119.
- ATP [cytosol] + H2O [cytosol] + Xylan (4 backbone units, 1 glcur side chain) [extracellular space] → ADP [cytosol] + H+ [cytosol] + Phosphate [cytosol] + Xylan (4 backbone units, 1 glcur side chain) [cytosol]. Oligo-xylan ABC transport, encoded by k141_456_119 or (k141_711_311 and k141_711_312 and k141_711_347).
- ATP [cytosol] + H2O [cytosol] + Xylobiose [extracellular space] → ADP [cytosol] + H+ [cytosol] + Phosphate [cytosol] + Xylobiose [cytosol]. Xylobiose ABC transport, encoded by k141_456_119.
- ATP [cytosol] + H2O [cytosol] + D-Xylose [extracellular space] → ADP [cytosol] + H+ [cytosol] + Phosphate [cytosol] + D-Xylose [cytosol]. D-xylose transport via ABC system, encoded by k141_456_119 or (k141_711_197 and k141_848_89) or (k141_711_311 and k141_711_312 and k141_711_347).
- H+ [extracellular space] + D-Xylose [extracellular space] → H+ [cytosol] + D-Xylose [cytosol]. D-xylose transport in via proton symport, encoded by k141_340_11 or k141_661_53.
- Folate [extracellular space] → Folate [cytosol]. Facilitated diffusion, encoded by k141_466_2.
- R Acetoin [extracellular space] + ATP [cytosol] + H2O [cytosol] → R Acetoin [cytosol] + ADP [cytosol] + H+ [cytosol] + Phosphate [cytosol]. Acetoin transport via ABC system, encoded by k141_512_59 or (k141_512_158 and k141_512_160 and k141_711_160).
- R Acetoin [cytosol] + ATP [cytosol] + H2O [cytosol] → R Acetoin [extracellular space] + ADP [cytosol] + H+ [cytosol] + Phosphate [cytosol]. Acetoin efflux  via ABC system, encoded by k141_512_158 and k141_512_160 and k141_711_160.
- Cadmium [cytosol] + H+ [extracellular space] + Potassium [extracellular space] → Cadmium [extracellular space] + H+ [cytosol] + Potassium [cytosol]. Cadminum transport out via antiport, encoded by k141_711_435.
- Potassium [extracellular space] ⇌ Potassium [cytosol]. Potassium transport via uniport (facilitated diffusion), encoded by k141_711_166.
- Potassium [cytosol] + Ammonium [extracellular space] → Potassium [extracellular space] + Ammonium [cytosol]. Ammonium transport out via K+ antiport, encoded by k141_848_141.
- ATP [cytosol] + H2O [cytosol] + Potassium [extracellular space] → ADP [cytosol] + H+ [cytosol] + Potassium [cytosol] + Phosphate [cytosol]. Potassium ABC transporter (EC 3.6.3.10, 3.6.3.12), encoded by k141_848_64.
- H+ [extracellular space] + Potassium [extracellular space] + Zinc [cytosol] → H+ [cytosol] + Potassium [cytosol] + Zinc [extracellular space]. Zinc transport out via antiport, encoded by k141_711_435.
- ATP [cytosol] + H2O [cytosol] + Zinc [extracellular space] → ADP [cytosol] + H+ [cytosol] + Phosphate [cytosol] + Zinc [cytosol]. Zinc transport via ABC system (EC 3.6.3.5), encoded by k141_290_16 or k141_290_17 or k141_456_59 or k141_711_442 or k141_848_64 or (k141_512_187 and k141_512_189 and k141_512_190).
- Co2+ [cytosol] ⇌ Co2+ [extracellular space]. Cobalt (Co+2) transport via diffusion (extracellular to cytoplasm), encoded by k141_511_60.
- ATP [cytosol] + Co2+ [extracellular space] + H2O [cytosol] → ADP [cytosol] + Co2+ [cytosol] + H+ [cytosol] + Phosphate [cytosol]. Cobalt transport via ABC system, encoded by k141_456_74 or k141_466_2 or k141_512_62 or (k141_466_2 and k141_711_210) or (k141_512_187 and k141_512_189 and k141_512_190).
- ATP [cytosol] + Copper [extracellular space] + H2O [cytosol] → ADP [cytosol] + Copper [cytosol] + H+ [cytosol] + Phosphate [cytosol]. Copper transport via ABC system (EC 3.6.3.4), encoded by k141_777_12.
- ATP [cytosol] + Copper [cytosol] + H2O [cytosol] → ADP [cytosol] + Copper [extracellular space] + H+ [cytosol] + Phosphate [cytosol]. Copper export via ATPase (EC 3.6.3.4), encoded by k141_777_12.
- ATP [cytosol] + H2O [cytosol] + Magnesium [extracellular space] → ADP [cytosol] + H+ [cytosol] + Magnesium [cytosol] + Phosphate [cytosol]. Magnesium transport via ABC system (EC 3.6.3.2), encoded by k141_511_60.
- Magnesium [cytosol] ⇌ Magnesium [extracellular space]. Magnesium transport in/out via permease (no H+), encoded by k141_511_60.
- ATP [cytosol] + H2O [cytosol] + Manganese [extracellular space] → ADP [cytosol] + H+ [cytosol] + Manganese [cytosol] + Phosphate [cytosol]. Manganese transport via ABC system (EC 3.6.3.35), encoded by k141_511_32 or k141_711_442 or (k141_290_16 and k141_290_17) or (k141_290_17 and k141_290_18).
- ATP [cytosol] + H2O [cytosol] + Manganese [cytosol] → ADP [cytosol] + H+ [cytosol] + Manganese [extracellular space] + Phosphate [cytosol]. T0034b (EC 3.6.3.35), encoded by k141_290_16.
- H+ [extracellular space] + Manganese [extracellular space] → H+ [cytosol] + Manganese [cytosol]. Manganese transport in via proton symport, encoded by k141_625_86.
- 2 H+ [extracellular space] + Manganese [cytosol] → 2 H+ [cytosol] + Manganese [extracellular space]. Mn2t, encoded by k141_625_86.
- ATP [cytosol] + H2O [cytosol] + Molybdate [extracellular space] → ADP [cytosol] + H+ [cytosol] + Molybdate [cytosol] + Phosphate [cytosol]. Molybdate transport via ABC system (EC 3.6.3.29), encoded by k141_512_249 and k141_848_261.
- ATP [cytosol] + H2O [cytosol] + Molybdate [cytosol] → ADP [cytosol] + H+ [cytosol] + Molybdate [extracellular space] + Phosphate [cytosol]. T06232b (EC 3.6.3.29), encoded by k141_512_249 and k141_848_261.
- ATP [cytosol] + H2O [cytosol] + D-Ribose [extracellular space] → ADP [cytosol] + H+ [cytosol] + Phosphate [cytosol] + D-Ribose [cytosol]. D-ribose transport via ABC system (EC 3.6.3.17), encoded by k141_456_102 or k141_456_74 or k141_625_5 or k141_661_52 or (k141_661_22 and k141_661_5) or (k141_512_250 and k141_661_22 and k141_848_180).
- ATP [cytosol] + H2O [cytosol] + D-Ribose [cytosol] → ADP [cytosol] + H+ [cytosol] + Phosphate [cytosol] + D-Ribose [extracellular space]. D ribose transport out via ABC system, encoded by k141_456_74.

Genes: k141_392_113, k141_848_192, k141_129_1, k141_512_59, k141_512_158, k141_512_160, k141_711_160, k141_848_107, k141_456_41, k141_512_197, k141_512_84, k141_512_85, k141_512_225, k141_512_226, k141_512_227, k141_512_228, k141_512_229, k141_661_5, k141_661_52, k141_218_43, k141_340_11, k141_661_53, k141_512_83, k141_625_67, k141_466_2, k141_661_13, k141_777_12, k141_848_64, k141_711_435, k141_711_314, k141_711_188, k141_711_294, k141_625_5, k141_511_60, k141_456_74, k141_512_62, k141_711_210, k141_512_187, k141_512_189, k141_512_190, k141_512_169, k141_512_200, k141_848_86, k141_848_114, k141_711_313, k141_711_347, k141_512_45, k141_290_17, k141_456_59, k141_512_205, k141_848_124, k141_318_1, k141_711_498, k141_711_311, k141_711_312, k141_340_52, k141_340_53, k141_656_3, k141_848_220, k141_661_22, k141_512_250, k141_848_180, k141_512_166, k141_512_168, k141_512_81, k141_512_82, k141_711_254, k141_711_253, k141_340_60, k141_848_89, k141_848_90, k141_848_91, k141_848_92, k141_512_80, k141_711_197, k141_711_235, k141_648_1, k141_512_16, k141_512_17, k141_711_323, k141_711_166, k141_512_179, k141_246_37, k141_661_4, k141_340_54, k141_512_198, k141_711_252, k141_511_32, k141_711_442, k141_290_16, k141_290_18, k141_625_86, k141_512_249, k141_848_261, k141_459_7, k141_848_140, k141_848_141, k141_711_349, k141_466_1, k141_392_45, k141_392_27, k141_392_28, k141_392_29, k141_392_26, k141_512_31, k141_661_44, k141_661_46, k141_661_47, k141_456_102, k141_711_350, k141_848_103, k141_340_37, k141_711_316, k141_456_124, k141_512_35, k141_456_119

Subsystem: Transport